Cardiolipin Biosynthesis CL(18:0/18:1(11Z)/22:5(4Z,7Z,10Z,13Z,16Z)/22:5(7Z,10Z,13Z,16Z,19Z)) (SMP0093612, PW094633)

Organism: Rattus norvegicus
Category: Metabolite Pathway / Metabolic

Reactions and transport:
1. NADH + Dihydroxyacetone phosphate + Hydrogen Ion => NAD + Glycerol 3-phosphate; enzyme: Glycerol-3-phosphate dehydrogenase [NAD(+)], cytoplasmic (Gpd1l)
2. Stearoyl-CoA + Glycerol 3-phosphate => Coenzyme A + LPA(18:0/0:0); enzyme: Glycerol-3-phosphate acyltransferase 2, mitochondrial (Gpat2)
3. LPA(18:0/0:0) + cis-Vaccenoyl-CoA => Coenzyme A + PA(18:0/18:1(11Z)); enzyme: 1-acylglycerol-3-phosphate O-acyltransferase 1
4. Transport: PA(18:0/18:1(11Z)) [Mitochondrial Outer Membrane] => PA(18:0/18:1(11Z)) [Mitochondrial Inner Membrane]
5. Cytidine triphosphate + PA(18:0/18:1(11Z)) => CDP-DG(18:0/18:1(11Z)) + Pyrophosphate; enzyme: Phosphatidate cytidylyltransferase (Cds2); EC 2.7.7.41
6. CDP-DG(18:0/18:1(11Z)) + Glycerol 3-phosphate => Cytidine monophosphate + PGP(18:0/18:1(11Z)); enzyme: CDP-diacylglycerol--glycerol-3-phosphate 3-phosphatidyltransferase (Pgs1); EC 2.7.8.5
7. Water + PGP(18:0/18:1(11Z)) => PG(18:0/18:1(11Z)) + Phosphate; enzyme: Phosphatidylglycerophosphatase and protein-tyrosine phosphatase 1 (Ptpmt1)
8. PG(18:0/18:1(11Z)) + CDP-DG(22:5(4Z,7Z,10Z,13Z,16Z)/22:5(7Z,10Z,13Z,16Z,19Z)) => Cytidine monophosphate + CL(18:0/18:1(11Z)/22:5(4Z,7Z,10Z,13Z,16Z)/22:5(7Z,10Z,13Z,16Z,19Z)); enzyme: Cardiolipin synthase (CMP-forming) (Crls1)

Linked pathways:
Glycolysis via Dihydroxyacetone phosphate

Proteins:
Phosphatidate cytidylyltransferase (Cds2, G3V8W2); Phosphatidylglycerophosphatase and protein-tyrosine phosphatase 1 (Ptpmt1, G3V7B6); CDP-diacylglycerol--glycerol-3-phosphate 3-phosphatidyltransferase (Pgs1, D4A5W8); Cardiolipin synthase (CMP-forming) (Crls1, Q5U2V5); Glycerol-3-phosphate dehydrogenase [NAD(+)] (Gpd1l, D3ZAP9); Glycerol-3-phosphate acyltransferase 2, mitochondrial (Gpat2, D3ZI76); 1-acylglycerol-3-phosphate O-acyltransferase 1

Metabolites:
CDP-DG(18:0/18:1(11Z)); CDP-DG(22:5(4Z,7Z,10Z,13Z,16Z)/22:5(7Z,10Z,13Z,16Z,19Z)); CL(18:0/18:1(11Z)/22:5(4Z,7Z,10Z,13Z,16Z)/22:5(7Z,10Z,13Z,16Z,19Z)); Coenzyme A; Cytidine monophosphate; Cytidine triphosphate; Dihydroxyacetone phosphate; Glycerol 3-phosphate; Hydrogen Ion; LPA(18:0/0:0); NAD; NADH; PA(18:0/18:1(11Z)); PG(18:0/18:1(11Z)); PGP(18:0/18:1(11Z)); Phosphate; Pyrophosphate; Stearoyl-CoA; Water; cis-Vaccenoyl-CoA

Description:
Cardiolipin (CL) is an important component of the inner mitochondrial membrane where it constitutes about 20% of the total lipid composition. It is essential for the optimal function of numerous enzymes that are involved in mitochondrial energy metabolism (Wikipedia). Cardiolipin biosynthesis occurs mainly in the mitochondria, but there also exists an alternative synthesis route for CDP-diacylglycerol that takes place in the endoplasmic reticulum. This second route may supplement this pathway. All membrane-localized enzymes are coloured dark green in the image. First, dihydroxyacetone phosphate (or glycerone phosphate) from glycolysis is used by the cytosolic enzyme glycerol-3-phosphate dehydrogenase [NAD(+)] to synthesize sn-glycerol 3-phosphate. Second, the mitochondrial outer membrane enzyme glycerol-3-phosphate acyltransferase esterifies an acyl-group to the sn-1 position of sn-glycerol 3-phosphate to form 1-acyl-sn-glycerol 3-phosphate (lysophosphatidic acid or LPA). Third, the enzyme 1-acyl-sn-glycerol-3-phosphate acyltransferase converts LPA into phosphatidic acid (PA or 1,2-diacyl-sn-glycerol 3-phosphate) by esterifying an acyl-group to the sn-2 position of the glycerol backbone. PA is then transferred to the inner mitochondrial membrane to continue cardiolipin synthesis. Fourth, magnesium-dependent phosphatidate cytidylyltransferase catalyzes the conversion of PA into CDP-diacylglycerol. Fifth, CDP-diacylglycerol--glycerol-3-phosphate 3-phosphatidyltransferase synthesizes phosphatidylglycerophosphate (PGP). Sixth, phosphatidylglycerophosphatase and protein-tyrosine phosphatase dephosphorylates PGP to form phosphatidylglycerol (PG). Last, cardiolipin synthase catalyzes the synthesis of cardiolipin by transferring a phosphatidyl group from a second CDP-diacylglycerol to PG. It requires a divalent metal cation cofactor.

References:
PMID 15057822, PMID 22673903, PMID 15489334, PMID 15632090